RNA polymerase - Streptomyces sp. 11-1-2
KEGG pathway strq03020
Organism: Streptomyces sp. 11-1-2 (Prokaryotes > Bacteria > Actinomycetota > Streptomyces)
Derived from the reference map by orthology, which does not show that the pathway is active here.
Only part of this genome's gene assignments is listed here.
Class: Genetic Information Processing > Transcription

[Genes]
* rpoB (CGL27_27390): DNA-directed RNA polymerase subunit beta [K03043; EC 2.7.7.6]
* rpoC (CGL27_27395): DNA-directed RNA polymerase subunit beta' [K03046; EC 2.7.7.6]
